Cardiolipin Biosynthesis CL(a-15:0/18:2(9Z,11Z)/18:2(9Z,11Z)/i-20:0) (SMP0241966)

Organism: Homo sapiens
Category: Metabolite Pathway / Metabolic

Summary
Cardiolipin (CL) is an important component of the inner mitochondrial membrane where it constitutes about 20% of the total lipid composition. It is essential for the optimal function of numerous enzymes that are involved in mitochondrial energy metabolism (Wikipedia). Cardiolipin biosynthesis occurs mainly in the mitochondria, but there also exists an alternative synthesis route for CDP-diacylglycerol that takes place in the endoplasmic reticulum. This second route may supplement this pathway. All membrane-localized enzymes are coloured dark green in the image. First, dihydroxyacetone phosphate (or glycerone phosphate) from glycolysis is used by the cytosolic enzyme glycerol-3-phosphate dehydrogenase [NAD(+)] to synthesize sn-glycerol 3-phosphate. Second, the mitochondrial outer membrane enzyme glycerol-3-phosphate acyltransferase esterifies an acyl-group to the sn-1 position of sn-glycerol 3-phosphate to form 1-acyl-sn-glycerol 3-phosphate (lysophosphatidic acid or LPA). Third, the enzyme 1-acyl-sn-glycerol-3-phosphate acyltransferase converts LPA into phosphatidic acid (PA or 1,2-diacyl-sn-glycerol 3-phosphate) by esterifying an acyl-group to the sn-2 position of the glycerol backbone. PA is then transferred to the inner mitochondrial membrane to continue cardiolipin synthesis. Fourth, magnesium-dependent phosphatidate cytidylyltransferase catalyzes the conversion of PA into CDP-diacylglycerol. Fifth, CDP-diacylglycerol--glycerol-3-phosphate 3-phosphatidyltransferase synthesizes phosphatidylglycerophosphate (PGP). Sixth, phosphatidylglycerophosphatase and protein-tyrosine phosphatase dephosphorylates PGP to form phosphatidylglycerol (PG). Last, cardiolipin synthase catalyzes the synthesis of cardiolipin by transferring a phosphatidyl group from a second CDP-diacylglycerol to PG. It requires a divalent metal cation cofactor.

Reactions among these elements
1. Dihydroxyacetone phosphate + NADH => Glycerol 3-phosphate + NAD; catalyst: Glycerol-3-phosphate dehydrogenase [NAD(+)], cytoplasmic (GPD1)

Proteins
Glycerol-3-phosphate dehydrogenase [NAD(+)], cytoplasmic (GPD1, P21695); 1-Acyl-sn-glycerol-3-phosphate acyltransferase epsilon (AGPAT5, Q9NUQ2); Phosphatidate cytidylyltransferase 2 (CDS2, O95674); CDP-diacylglycerol--glycerol-3-phosphate 3-phosphatidyltransferase, mitochondrial (PGS1, Q32NB8); Phosphatidylglycerophosphatase and protein-tyrosine phosphatase 1 (PTPMT1, Q8WUK0); Cardiolipin synthase (CRLS1, Q9UJA2); Glycerol-3-phosphate acyltransferase

Genes in the diagram
GPAM

Metabolites
(9Z,11Z)-Octadecadienoyl-CoA; Anteisopentadecanoyl-CoA; CDP-DG(18:2(9Z,11Z)/i-20:0); CDP-DG(a-15:0/18:2(9Z,11Z)); Coenzyme A; Cytidine monophosphate; Cytidine triphosphate; Dihydroxyacetone phosphate; Glycerol 3-phosphate; Hydrogen Ion; NAD; NADH; PG(16:0/16:0); Phosphate; Pyrophosphate; Water

References
PMID 16678169, PMID 21173190, PMID 22409430, PMID 18238778, PMID 16460752, PMID 24549054, PMID 7772607, PMID 14702039, PMID 17974005